One subsystem of AGORA 1.03 Leminorella grimontii ATCC 33999 = DSM 5078, a genome-scale metabolic model of Leminorella grimontii ATCC 33999 = DSM 5078: 12 reactions and 8 genes.

1. Cytosine Deaminase, EC 3.5.4.1
   cytosine + H2O + H+ => Ammonium + uracil  (cytosol)
   Genes: g.206563.CDS.541

2. DCMP Deaminase, EC 3.5.4.12
   dCMP + H2O + H+ <=> dUMP + Ammonium  (cytosol)
   Genes: g.206563.CDS.3369

3. 5-Nucleotidase (dUMP), EC 3.1.3.5, 3.1.3.89
   dUMP + H2O => Deoxyuridine + phosphate  (cytosol)
   Genes: g.206563.CDS.3441 or g.206563.CDS.964

4. Deoxycytidine Deaminase, EC 3.5.4.5
   Deoxycytidine + H2O + H+ => Deoxyuridine + Ammonium  (cytosol)
   Genes: g.206563.CDS.35

5. Dihydropyrimidinase (5, 6-Dihydrouracil), EC 3.5.2.2
   5,6-dihydrouracil + H2O => N-carbamoyl-beta-alaninate + H+  (cytosol)
   Genes: g.206563.CDS.3395

6. Dihydropyrimidinase (Dihydrothymine), EC 3.5.2.2
   5,6-dihydrothymine + H2O => 3-Ureidoisobutyrate + H+  (cytosol)
   Genes: g.206563.CDS.3395

7. DUTP Diphosphatase, EC 3.6.1.-, 3.6.1.23, 3.6.1.9
   dUTP + H2O => dUMP + H+ + Diphosphate  (cytosol)
   Genes: g.206563.CDS.1203 or g.206563.CDS.2362

8. 5-Methylcytosine aminohydrolase
   5-Methylcytosine + H2O + H+ => Ammonium + Thymine  (cytosol)
   Genes: g.206563.CDS.541

9. 5-Nucleotidase (UMP), EC 3.1.3.5
   H2O + UMP => phosphate + Uridine  (cytosol)

10. 5-Nucleotidase (CMP), EC 3.1.3.5, 3.1.3.91
   CMP + H2O => Cytidine + phosphate  (cytosol)

11. Cytidine Deaminase, EC 3.5.4.5
   Cytidine + H2O + H+ => Ammonium + Uridine  (cytosol)
   Genes: g.206563.CDS.35

12. 5-Nucleotidase (dTMP), EC 3.1.3.35, 3.1.3.5, 3.1.3.89
   dTMP + H2O => phosphate + Thymidine  (cytosol)

Subsystem: Pyrimidine catabolism